Reactions with no subsystem in an organism or community that the file does not name (part 49 of 115)
Subsystem of modelKMX_Insulin (edkerk/pcSecYeastSpecies), a genome-scale metabolic model of an organism or community that the file does not name. It holds 17127 reactions and 738 genes.

9033. KLMA 40481 OG M1 M8 GLNG Golgi N linked glycosylation I sec Och1p complex (KLMA_40481_GLNG_Golgi_N_linked_glycosylation_I_sec_Och1p_complex)
   4 GDP-alpha-D-mannose[Golgi] + KLMA 40481 OG M1 M8[Golgi] -> 4 GDP[Golgi] + KLMA 40481 OG M1 M8 GNG G1[Golgi]  (Golgi)

9034. KLMA 40481 OG M1 M8 GLNG Golgi N linked glycosylation II sec MPOLI complex (KLMA_40481_GLNG_Golgi_N_linked_glycosylation_II_sec_MPOLI_complex)
   4 GDP-alpha-D-mannose[Golgi] + KLMA 40481 OG M1 M8 GNG G1[Golgi] -> 4 GDP[Golgi] + KLMA 40481 OG M1 M8 GNG G2[Golgi]  (Golgi)

9035. KLMA 40481 OG M1 M8 GLNG Golgi N linked glycosylation III sec MPoLII complex (KLMA_40481_GLNG_Golgi_N_linked_glycosylation_III_sec_MPoLII_complex)
   31.2 GDP-alpha-D-mannose[Golgi] + KLMA 40481 OG M1 M8 GNG G2[Golgi] -> 31.2 GDP[Golgi] + KLMA 40481 OG M1 M8 GNG G3[Golgi]  (Golgi)

9036. KLMA 40481 OG M1 M8 GLNG Golgi N linked glycosylation II sec Mnn1p Mnn2p Mnn5p complex (KLMA_40481_GLNG_Golgi_N_linked_glycosylation_II_sec_Mnn1p_Mnn2p_Mnn5p_complex)
   4 GDP-alpha-D-mannose[Golgi] + KLMA 40481 OG M1 M8 GNG G3[Golgi] -> 4 GDP[Golgi] + KLMA 40481 OG M1 M8 GNG G4[Golgi]  (Golgi)

9037. KLMA 40481 OG M1 M8 GNG G4 GLOG Golgi O linked manosylation I sec Kre2p ktr1p ktr3p complex (KLMA_40481_GLOG_Golgi_O_linked_manosylation_I_sec_Kre2p_ktr1p_ktr3p_complex)
   3 GDP-alpha-D-mannose[Golgi] + KLMA 40481 OG M1 M8 GNG G4[Golgi] -> 3 GDP[Golgi] + KLMA 40481 OG M1 M8 GNG G4 GOG G1[Golgi]  (Golgi)

9038. KLMA 40481 OG M1 M8 GNG G4 GLOG Golgi O linked manosylation II sec Mnn1p complex (KLMA_40481_GLOG_Golgi_O_linked_manosylation_II_sec_Mnn1p_complex)
   2 GDP-alpha-D-mannose[Golgi] + KLMA 40481 OG M1 M8 GNG G4 GOG G1[Golgi] -> 2 GDP[Golgi] + KLMA 40481 OG M1 M8 GNG G4 GOG G2[Golgi]  (Golgi)

9039. KLMA_40481_OG_M1_M8_GNG_G4_GOG_G2 Mature (KLMA_40481_Mature)
   KLMA 40481 OG M1 M8 GNG G4 GOG G2[Golgi] -> KLMA 40481 OG M1 M8 GNG G4 GOG G2 mature[Golgi]  (Golgi)

9040. KLMA_40481_OG_M1_M8_GNG_G4_GOG_G2_mature_GLER3_final demand (KLMA_40481_GLER3_Final_demand)
   KLMA_40481_mature -> KLMA_40481_folding  (endoplasmic reticulum)

9041. KLMA 40599 M9 ERAD2B (KLMA_40599_ERAD2B)
   KLMA_40599_M9_misf -> KLMA_40599_M9_misf_G1  (endoplasmic reticulum)

9042. KLMA 40599 M9 GPImisfoldII (KLMA_40599_ERAD5B)
   KLMA_40599_M9_misf_G3 -> KLMA_40599_M9_misf_G4  (endoplasmic reticulum)

9043. KLMA 40599 M9 sec Cue1p Ubc6p Ubc7p Hrd1p Hrd3p Der1p complex (KLMA_40599_ERADM_sec_Cue1p_Ubc6p_Ubc7p_Hrd1p_Hrd3p_Der1p_complex)
   KLMA_40599_M9_misf_G4 -> KLMA_40599_M9_misf_G5  (endoplasmic reticulum)

9044. KLMA 40599 M9 ERADM2 sec Cue1p Ubc6p Ubc7p Doa10p complex (KLMA_40599_ERADM2_sec_Cue1p_Ubc6p_Ubc7p_Doa10p_complex)
   KLMA_40599_M9_misf_G4 -> KLMA_40599_M9_misf_G5  (endoplasmic reticulum)

9045. KLMA_40599_degradation_misfolding_c
   KLMA 40599 misfolding -> KLMA 40599 subunit  (cytoplasm)

9046. r_KLMA_40599_subunit_degradation
   665 ATP + 665 H2O + KLMA 40599 subunit -> 665 H+ + 665 ADP + 665 phosphate + 15 L-glycine + 47 L-serine + 35 L-glutamate + 19 L-glutamine + 29 L-aspartate + 19 L-alanine + 40 L-asparagine + 18 L-arginine + 27 L-threonine + 2 L-cysteine + 7 L-tryptophan + 11 L-methionine + 64 L-leucine + 43 L-valine + 36 L-isoleucine + 24 L-lysine + 26 L-proline + 10 L-histidine + 24 L-phenylalanine + 17 L-tyrosine  (cytoplasm)

9047. KLMA 40599 M9 cycle accumulation (KLMA_40599_cycle_accumulation)
   KLMA_40599_M9_misf -> KLMA_40599_M9_misf2  (endoplasmic reticulum)

9048. KLMA 40599 M8 GLNG Golgi N linked glycosylation I sec Och1p complex (KLMA_40599_GLNG_Golgi_N_linked_glycosylation_I_sec_Och1p_complex)
   2 GDP-alpha-D-mannose[Golgi] + KLMA 40599 M8[Golgi] -> 2 GDP[Golgi] + KLMA 40599 M8 GNG G1[Golgi]  (Golgi)

9049. KLMA 40599 M8 GLNG Golgi N linked glycosylation II sec MPOLI complex (KLMA_40599_GLNG_Golgi_N_linked_glycosylation_II_sec_MPOLI_complex)
   2 GDP-alpha-D-mannose[Golgi] + KLMA 40599 M8 GNG G1[Golgi] -> 2 GDP[Golgi] + KLMA 40599 M8 GNG G2[Golgi]  (Golgi)

9050. KLMA 40599 M8 GLNG Golgi N linked glycosylation III sec MPoLII complex (KLMA_40599_GLNG_Golgi_N_linked_glycosylation_III_sec_MPoLII_complex)
   15.6 GDP-alpha-D-mannose[Golgi] + KLMA 40599 M8 GNG G2[Golgi] -> 15.6 GDP[Golgi] + KLMA 40599 M8 GNG G3[Golgi]  (Golgi)

9051. KLMA 40599 M8 GLNG Golgi N linked glycosylation II sec Mnn1p Mnn2p Mnn5p complex (KLMA_40599_GLNG_Golgi_N_linked_glycosylation_II_sec_Mnn1p_Mnn2p_Mnn5p_complex)
   2 GDP-alpha-D-mannose[Golgi] + KLMA 40599 M8 GNG G3[Golgi] -> 2 GDP[Golgi] + KLMA 40599 M8 GNG G4[Golgi]  (Golgi)

9052. KLMA_40599_M8_GNG_G4 Mature (KLMA_40599_Mature)
   KLMA 40599 M8 GNG G4[Golgi] -> KLMA 40599 M8 GNG G4 mature[Golgi]  (Golgi)

9053. KLMA_40601_ERAD2B
   KLMA_40601_misf -> KLMA_40601_misf_G1  (endoplasmic reticulum)

9054. KLMA_40601_ER no real function3 (KLMA_40601_ERAD3B)
   KLMA_40601_misf_G1 -> KLMA_40601_misf_G2  (endoplasmic reticulum)

9055. KLMA_40601_ER no real function4 (KLMA_40601_ERAD4B)
   KLMA_40601_misf_G2 -> KLMA_40601_misf_G3  (endoplasmic reticulum)

9056. KLMA 40601 GPImisfoldII (KLMA_40601_ERAD5B)
   KLMA_40601_misf_G3 -> KLMA_40601_misf_G4  (endoplasmic reticulum)

9057. KLMA_40601_Survaliancecplx formation of misfoled protein_Yos9p_Hrd3p_Hrd1p_Usa1p_Der1p (KLMA_40601_ERADL_sec_Cue1p_Ubc6p_Ubc7p_Yos9p_Hrd1p_Hrd3p_Der1p_Usa1p_complex)
   KLMA_40601_misf_G4 -> KLMA_40601_misf_G5  (endoplasmic reticulum)

9058. KLMA 40601 ERAD sec Dsk2p Rad23p Uba1p complex (KLMA_40601_ERAD7C_sec_Dsk2p_Rad23p_Uba1p_complex)
   KLMA 40601 misf G6 -> KLMA 40601 misfolding  (cytoplasm)

9059. KLMA_40601_degradation_misfolding_c
   KLMA 40601 misfolding -> KLMA 40601 subunit  (cytoplasm)

9060. r_KLMA_40601_subunit_degradation
   808 ATP + 808 H2O + KLMA 40601 subunit -> 808 H+ + 808 ADP + 808 phosphate + 17 L-glycine + 61 L-serine + 65 L-glutamate + 25 L-glutamine + 41 L-aspartate + 30 L-alanine + 36 L-asparagine + 22 L-arginine + 24 L-threonine + 8 L-cysteine + 6 L-tryptophan + 14 L-methionine + 77 L-leucine + 30 L-valine + 39 L-isoleucine + 45 L-lysine + 29 L-proline + 13 L-histidine + 22 L-phenylalanine + 19 L-tyrosine  (cytoplasm)

9061. KLMA_40601_cycle_accumulation
   KLMA_40601_misf -> KLMA_40601_misf2  (endoplasmic reticulum)

9062. KLMA_40601 Mature (KLMA_40601_Mature)
   KLMA_40601[Golgi] -> KLMA 40601 mature[Golgi]  (Golgi)

9063. KLMA_40601_mature_GLER3_final demand (KLMA_40601_GLER3_Final_demand)
   KLMA_40601_mature -> KLMA_40601_folding  (endoplasmic reticulum)

9064. KLMA_40604_ERAD2B
   KLMA_40604_misf -> KLMA_40604_misf_G1  (endoplasmic reticulum)

9065. KLMA_40604_ER no real function3 (KLMA_40604_ERAD3B)
   KLMA_40604_misf_G1 -> KLMA_40604_misf_G2  (endoplasmic reticulum)

9066. KLMA_40604_ER no real function4 (KLMA_40604_ERAD4B)
   KLMA_40604_misf_G2 -> KLMA_40604_misf_G3  (endoplasmic reticulum)

9067. KLMA 40604 GPImisfoldII (KLMA_40604_ERAD5B)
   KLMA_40604_misf_G3 -> KLMA_40604_misf_G4  (endoplasmic reticulum)

9068. KLMA_40604_Survaliancecplx formation of misfoled protein_Yos9p_Hrd3p_Hrd1p_Usa1p_Der1p (KLMA_40604_ERADL_sec_Cue1p_Ubc6p_Ubc7p_Yos9p_Hrd1p_Hrd3p_Der1p_Usa1p_complex)
   KLMA_40604_misf_G4 -> KLMA_40604_misf_G5  (endoplasmic reticulum)

9069. KLMA 40604 ERAD sec Dsk2p Rad23p Uba1p complex (KLMA_40604_ERAD7C_sec_Dsk2p_Rad23p_Uba1p_complex)
   KLMA 40604 misf G6 -> KLMA 40604 misfolding  (cytoplasm)

9070. KLMA_40604_degradation_misfolding_c
   KLMA 40604 misfolding -> KLMA 40604 subunit  (cytoplasm)

9071. r_KLMA_40604_subunit_degradation
   247 ATP + 247 H2O + KLMA 40604 subunit -> 247 H+ + 247 ADP + 247 phosphate + 9 L-glycine + 15 L-serine + 17 L-glutamate + 9 L-glutamine + 14 L-aspartate + 14 L-alanine + 13 L-asparagine + 18 L-arginine + 5 L-threonine + 2 L-cysteine + 2 L-tryptophan + 2 L-methionine + 15 L-leucine + 17 L-valine + 12 L-isoleucine + 9 L-lysine + 3 L-proline + L-histidine + 9 L-phenylalanine + 5 L-tyrosine  (cytoplasm)

9072. KLMA_40604_cycle_accumulation
   KLMA_40604_misf -> KLMA_40604_misf2  (endoplasmic reticulum)

9073. KLMA_40604 Mature (KLMA_40604_Mature)
   KLMA_40604[Golgi] -> KLMA 40604 mature[Golgi]  (Golgi)

9074. KLMA 50145 M9 ERAD2B (KLMA_50145_ERAD2B)
   KLMA_50145_M9_misf -> KLMA_50145_M9_misf_G1  (endoplasmic reticulum)

9075. KLMA 50145 M9 GPImisfoldII (KLMA_50145_ERAD5B)
   KLMA_50145_M9_misf_G3 -> KLMA_50145_M9_misf_G4  (endoplasmic reticulum)

9076. KLMA 50145 M9 sec Cue1p Ubc6p Ubc7p Hrd1p Hrd3p Der1p complex (KLMA_50145_ERADM_sec_Cue1p_Ubc6p_Ubc7p_Hrd1p_Hrd3p_Der1p_complex)
   KLMA_50145_M9_misf_G4 -> KLMA_50145_M9_misf_G5  (endoplasmic reticulum)

9077. KLMA 50145 M9 ERADM2 sec Cue1p Ubc6p Ubc7p Doa10p complex (KLMA_50145_ERADM2_sec_Cue1p_Ubc6p_Ubc7p_Doa10p_complex)
   KLMA_50145_M9_misf_G4 -> KLMA_50145_M9_misf_G5  (endoplasmic reticulum)

9078. KLMA_50145_degradation_misfolding_c
   KLMA 50145 misfolding -> KLMA 50145 subunit  (cytoplasm)

9079. r_KLMA_50145_subunit_degradation
   258 ATP + 258 H2O + KLMA 50145 subunit -> 258 H+ + 258 ADP + 258 phosphate + 10 L-glycine + 10 L-serine + 11 L-glutamate + 11 L-glutamine + 7 L-aspartate + 19 L-alanine + 8 L-asparagine + 4 L-arginine + 14 L-threonine + 4 L-tryptophan + 5 L-methionine + 23 L-leucine + 16 L-valine + 10 L-isoleucine + 19 L-lysine + 14 L-proline + 2 L-histidine + 8 L-phenylalanine + 5 L-tyrosine  (cytoplasm)

9080. KLMA 50145 M9 cycle accumulation (KLMA_50145_cycle_accumulation)
   KLMA_50145_M9_misf -> KLMA_50145_M9_misf2  (endoplasmic reticulum)

9081. KLMA 50145 M8 GLNG Golgi N linked glycosylation I sec Och1p complex (KLMA_50145_GLNG_Golgi_N_linked_glycosylation_I_sec_Och1p_complex)
   GDP-alpha-D-mannose[Golgi] + KLMA 50145 M8[Golgi] -> GDP[Golgi] + KLMA 50145 M8 GNG G1[Golgi]  (Golgi)

9082. KLMA 50145 M8 GLNG Golgi N linked glycosylation II sec MPOLI complex (KLMA_50145_GLNG_Golgi_N_linked_glycosylation_II_sec_MPOLI_complex)
   GDP-alpha-D-mannose[Golgi] + KLMA 50145 M8 GNG G1[Golgi] -> GDP[Golgi] + KLMA 50145 M8 GNG G2[Golgi]  (Golgi)

9083. KLMA 50145 M8 GLNG Golgi N linked glycosylation III sec MPoLII complex (KLMA_50145_GLNG_Golgi_N_linked_glycosylation_III_sec_MPoLII_complex)
   7.8 GDP-alpha-D-mannose[Golgi] + KLMA 50145 M8 GNG G2[Golgi] -> 7.8 GDP[Golgi] + KLMA 50145 M8 GNG G3[Golgi]  (Golgi)

9084. KLMA 50145 M8 GLNG Golgi N linked glycosylation II sec Mnn1p Mnn2p Mnn5p complex (KLMA_50145_GLNG_Golgi_N_linked_glycosylation_II_sec_Mnn1p_Mnn2p_Mnn5p_complex)
   GDP-alpha-D-mannose[Golgi] + KLMA 50145 M8 GNG G3[Golgi] -> GDP[Golgi] + KLMA 50145 M8 GNG G4[Golgi]  (Golgi)

9085. KLMA_50145_M8_GNG_G4 Mature (KLMA_50145_Mature)
   KLMA 50145 M8 GNG G4[Golgi] -> KLMA 50145 M8 GNG G4 mature[Golgi]  (Golgi)

9086. KLMA 50394 GPI G6 M9 ERAD2B (KLMA_50394_ERAD2B)
   KLMA_50394_GPI_G6_M9_misf -> KLMA_50394_GPI_G6_M9_misf_G1  (endoplasmic reticulum)

9087. KLMA_50394_GPI_G6_M9_Survaliancecplx formation of misfoled protein_Yos9p_Hrd3p_Hrd1p_Usa1p_Der1p (KLMA_50394_ERADL_sec_Cue1p_Ubc6p_Ubc7p_Yos9p_Hrd1p_Hrd3p_Der1p_Usa1p_complex)
   KLMA_50394_GPI_G6_M9_misf_G4 -> KLMA_50394_GPI_G6_M9_misf_G5  (endoplasmic reticulum)

9088. KLMA_50394_degradation_misfolding_c
   KLMA 50394 misfolding -> KLMA 50394 subunit  (cytoplasm)

9089. r_KLMA_50394_subunit_degradation
   163 ATP + 163 H2O + KLMA 50394 subunit -> 163 H+ + 163 ADP + 163 phosphate + 8 L-glycine + 16 L-serine + 5 L-glutamate + 13 L-glutamine + 6 L-aspartate + 4 L-alanine + 5 L-asparagine + 6 L-arginine + 8 L-threonine + 2 L-tryptophan + 8 L-methionine + 13 L-leucine + 3 L-valine + 8 L-isoleucine + 9 L-lysine + L-proline + L-histidine + 8 L-phenylalanine + 3 L-tyrosine  (cytoplasm)

9090. KLMA 50394 GPI G6 M9 cycle accumulation (KLMA_50394_cycle_accumulation)
   KLMA_50394_GPI_G6_M9_misf -> KLMA_50394_GPI_G6_M9_misf2  (endoplasmic reticulum)

9091. KLMA 50394 GPI G6 M8 GLNG Golgi N linked glycosylation I sec Och1p complex (KLMA_50394_GLNG_Golgi_N_linked_glycosylation_I_sec_Och1p_complex)
   GDP-alpha-D-mannose[Golgi] + KLMA 50394 GPI G6 M8[Golgi] -> GDP[Golgi] + KLMA 50394 GPI G6 M8 GNG G1[Golgi]  (Golgi)

9092. KLMA 50394 GPI G6 M8 GLNG Golgi N linked glycosylation II sec MPOLI complex (KLMA_50394_GLNG_Golgi_N_linked_glycosylation_II_sec_MPOLI_complex)
   GDP-alpha-D-mannose[Golgi] + KLMA 50394 GPI G6 M8 GNG G1[Golgi] -> GDP[Golgi] + KLMA 50394 GPI G6 M8 GNG G2[Golgi]  (Golgi)

9093. KLMA 50394 GPI G6 M8 GLNG Golgi N linked glycosylation III sec MPoLII complex (KLMA_50394_GLNG_Golgi_N_linked_glycosylation_III_sec_MPoLII_complex)
   7.8 GDP-alpha-D-mannose[Golgi] + KLMA 50394 GPI G6 M8 GNG G2[Golgi] -> 7.8 GDP[Golgi] + KLMA 50394 GPI G6 M8 GNG G3[Golgi]  (Golgi)

9094. KLMA 50394 GPI G6 M8 GLNG Golgi N linked glycosylation II sec Mnn1p Mnn2p Mnn5p complex (KLMA_50394_GLNG_Golgi_N_linked_glycosylation_II_sec_Mnn1p_Mnn2p_Mnn5p_complex)
   GDP-alpha-D-mannose[Golgi] + KLMA 50394 GPI G6 M8 GNG G3[Golgi] -> GDP[Golgi] + KLMA 50394 GPI G6 M8 GNG G4[Golgi]  (Golgi)

9095. KLMA_50394_GPI_G6_M8_GNG_G4 Mature (KLMA_50394_Mature)
   KLMA 50394 GPI G6 M8 GNG G4[Golgi] -> KLMA 50394 GPI G6 M8 GNG G4 mature[Golgi]  (Golgi)

9096. KLMA_50417_ERAD2B
   KLMA_50417_misf -> KLMA_50417_misf_G1  (endoplasmic reticulum)

9097. KLMA_50417_ER no real function3 (KLMA_50417_ERAD3B)
   KLMA_50417_misf_G1 -> KLMA_50417_misf_G2  (endoplasmic reticulum)

9098. KLMA_50417_ER no real function4 (KLMA_50417_ERAD4B)
   KLMA_50417_misf_G2 -> KLMA_50417_misf_G3  (endoplasmic reticulum)

9099. KLMA 50417 GPImisfoldII (KLMA_50417_ERAD5B)
   KLMA_50417_misf_G3 -> KLMA_50417_misf_G4  (endoplasmic reticulum)

9100. KLMA_50417_Survaliancecplx formation of misfoled protein_Yos9p_Hrd3p_Hrd1p_Usa1p_Der1p (KLMA_50417_ERADL_sec_Cue1p_Ubc6p_Ubc7p_Yos9p_Hrd1p_Hrd3p_Der1p_Usa1p_complex)
   KLMA_50417_misf_G4 -> KLMA_50417_misf_G5  (endoplasmic reticulum)

9101. KLMA 50417 ERAD sec Dsk2p Rad23p Uba1p complex (KLMA_50417_ERAD7C_sec_Dsk2p_Rad23p_Uba1p_complex)
   KLMA 50417 misf G6 -> KLMA 50417 misfolding  (cytoplasm)

9102. KLMA_50417_degradation_misfolding_c
   KLMA 50417 misfolding -> KLMA 50417 subunit  (cytoplasm)

9103. r_KLMA_50417_subunit_degradation
   245 ATP + 245 H2O + KLMA 50417 subunit -> 245 H+ + 245 ADP + 245 phosphate + 8 L-glycine + 12 L-serine + 12 L-glutamate + 7 L-glutamine + 12 L-aspartate + 13 L-alanine + 12 L-asparagine + 8 L-arginine + 15 L-threonine + 2 L-cysteine + 2 L-tryptophan + 9 L-methionine + 16 L-leucine + 10 L-valine + 15 L-isoleucine + 12 L-lysine + 4 L-proline + 3 L-histidine + 10 L-phenylalanine + 8 L-tyrosine  (cytoplasm)

9104. KLMA_50417_cycle_accumulation
   KLMA_50417_misf -> KLMA_50417_misf2  (endoplasmic reticulum)

9105. KLMA_50417 Mature (KLMA_50417_Mature)
   KLMA_50417[Golgi] -> KLMA 50417 mature[Golgi]  (Golgi)

9106. KLMA_50462 folding into n (KLMA_50462_folding_n)
   KLMA 50462 peptide -> KLMA 50462 folding  (nucleus)

9107. KLMA_50462 Misfolding (KLMA_50462_misfold_n)
   KLMA 50462 folding -> KLMA 50462 misfolding  (nucleus)

9108. KLMA_50462 Misfolding (KLMA_50462_degradation_misfolding_n)
   KLMA 50462 misfolding -> KLMA 50462 subunit  (nucleus)

9109. KLMA 50522 M9 ERAD2B (KLMA_50522_ERAD2B)
   KLMA_50522_M9_misf -> KLMA_50522_M9_misf_G1  (endoplasmic reticulum)

9110. KLMA 50522 M9 GPImisfoldII (KLMA_50522_ERAD5B)
   KLMA_50522_M9_misf_G3 -> KLMA_50522_M9_misf_G4  (endoplasmic reticulum)

9111. KLMA_50522_M9_Survaliancecplx formation of misfoled protein_Yos9p_Hrd3p_Hrd1p_Usa1p_Der1p (KLMA_50522_ERADL_sec_Cue1p_Ubc6p_Ubc7p_Yos9p_Hrd1p_Hrd3p_Der1p_Usa1p_complex)
   KLMA_50522_M9_misf_G4 -> KLMA_50522_M9_misf_G5  (endoplasmic reticulum)

9112. KLMA_50522_degradation_misfolding_c
   KLMA 50522 misfolding -> KLMA 50522 subunit  (cytoplasm)

9113. r_KLMA_50522_subunit_degradation
   1170 ATP + 1170 H2O + KLMA 50522 subunit -> 1170 H+ + 1170 ADP + 1170 phosphate + 23 L-glycine + 89 L-serine + 68 L-glutamate + 48 L-glutamine + 56 L-aspartate + 30 L-alanine + 63 L-asparagine + 40 L-arginine + 54 L-threonine + 6 L-cysteine + 10 L-tryptophan + 23 L-methionine + 116 L-leucine + 47 L-valine + 58 L-isoleucine + 61 L-lysine + 28 L-proline + 10 L-histidine + 40 L-phenylalanine + 31 L-tyrosine  (cytoplasm)

9114. KLMA 50522 M9 cycle accumulation (KLMA_50522_cycle_accumulation)
   KLMA_50522_M9_misf -> KLMA_50522_M9_misf2  (endoplasmic reticulum)

9115. KLMA 50522 M8 GLNG Golgi N linked glycosylation I sec Och1p complex (KLMA_50522_GLNG_Golgi_N_linked_glycosylation_I_sec_Och1p_complex)
   9 GDP-alpha-D-mannose[Golgi] + KLMA 50522 M8[Golgi] -> 9 GDP[Golgi] + KLMA 50522 M8 GNG G1[Golgi]  (Golgi)

9116. KLMA 50522 M8 GLNG Golgi N linked glycosylation II sec MPOLI complex (KLMA_50522_GLNG_Golgi_N_linked_glycosylation_II_sec_MPOLI_complex)
   9 GDP-alpha-D-mannose[Golgi] + KLMA 50522 M8 GNG G1[Golgi] -> 9 GDP[Golgi] + KLMA 50522 M8 GNG G2[Golgi]  (Golgi)

9117. KLMA 50522 M8 GLNG Golgi N linked glycosylation III sec MPoLII complex (KLMA_50522_GLNG_Golgi_N_linked_glycosylation_III_sec_MPoLII_complex)
   70.2 GDP-alpha-D-mannose[Golgi] + KLMA 50522 M8 GNG G2[Golgi] -> 70.2 GDP[Golgi] + KLMA 50522 M8 GNG G3[Golgi]  (Golgi)

9118. KLMA 50522 M8 GLNG Golgi N linked glycosylation II sec Mnn1p Mnn2p Mnn5p complex (KLMA_50522_GLNG_Golgi_N_linked_glycosylation_II_sec_Mnn1p_Mnn2p_Mnn5p_complex)
   9 GDP-alpha-D-mannose[Golgi] + KLMA 50522 M8 GNG G3[Golgi] -> 9 GDP[Golgi] + KLMA 50522 M8 GNG G4[Golgi]  (Golgi)

9119. KLMA_50522_M8_GNG_G4 Mature (KLMA_50522_Mature)
   KLMA 50522 M8 GNG G4[Golgi] -> KLMA 50522 M8 GNG G4 mature[Golgi]  (Golgi)

9120. KLMA 60108 M9 ERAD2B (KLMA_60108_ERAD2B)
   KLMA_60108_M9_misf -> KLMA_60108_M9_misf_G1  (endoplasmic reticulum)

9121. KLMA 60108 M9 GPImisfoldII (KLMA_60108_ERAD5B)
   KLMA_60108_M9_misf_G3 -> KLMA_60108_M9_misf_G4  (endoplasmic reticulum)

9122. KLMA 60108 M9 sec Cue1p Ubc6p Ubc7p Hrd1p Hrd3p Der1p complex (KLMA_60108_ERADM_sec_Cue1p_Ubc6p_Ubc7p_Hrd1p_Hrd3p_Der1p_complex)
   KLMA_60108_M9_misf_G4 -> KLMA_60108_M9_misf_G5  (endoplasmic reticulum)

9123. KLMA 60108 M9 ERADM2 sec Cue1p Ubc6p Ubc7p Doa10p complex (KLMA_60108_ERADM2_sec_Cue1p_Ubc6p_Ubc7p_Doa10p_complex)
   KLMA_60108_M9_misf_G4 -> KLMA_60108_M9_misf_G5  (endoplasmic reticulum)

9124. KLMA_60108_degradation_misfolding_c
   KLMA 60108 misfolding -> KLMA 60108 subunit  (cytoplasm)

9125. r_KLMA_60108_subunit_degradation
   442 ATP + 442 H2O + KLMA 60108 subunit -> 442 H+ + 442 ADP + 442 phosphate + 15 L-glycine + 27 L-serine + 26 L-glutamate + 10 L-glutamine + 25 L-aspartate + 22 L-alanine + 25 L-asparagine + 13 L-arginine + 17 L-threonine + 2 L-cysteine + L-tryptophan + 8 L-methionine + 38 L-leucine + 26 L-valine + 15 L-isoleucine + 19 L-lysine + 7 L-proline + 10 L-histidine + 18 L-phenylalanine + 17 L-tyrosine  (cytoplasm)

9126. KLMA 60108 M9 cycle accumulation (KLMA_60108_cycle_accumulation)
   KLMA_60108_M9_misf -> KLMA_60108_M9_misf2  (endoplasmic reticulum)

9127. KLMA 60108 M8 GLNG Golgi N linked glycosylation I sec Och1p complex (KLMA_60108_GLNG_Golgi_N_linked_glycosylation_I_sec_Och1p_complex)
   GDP-alpha-D-mannose[Golgi] + KLMA 60108 M8[Golgi] -> GDP[Golgi] + KLMA 60108 M8 GNG G1[Golgi]  (Golgi)

9128. KLMA 60108 M8 GLNG Golgi N linked glycosylation II sec MPOLI complex (KLMA_60108_GLNG_Golgi_N_linked_glycosylation_II_sec_MPOLI_complex)
   GDP-alpha-D-mannose[Golgi] + KLMA 60108 M8 GNG G1[Golgi] -> GDP[Golgi] + KLMA 60108 M8 GNG G2[Golgi]  (Golgi)

9129. KLMA 60108 M8 GLNG Golgi N linked glycosylation III sec MPoLII complex (KLMA_60108_GLNG_Golgi_N_linked_glycosylation_III_sec_MPoLII_complex)
   7.8 GDP-alpha-D-mannose[Golgi] + KLMA 60108 M8 GNG G2[Golgi] -> 7.8 GDP[Golgi] + KLMA 60108 M8 GNG G3[Golgi]  (Golgi)

9130. KLMA 60108 M8 GLNG Golgi N linked glycosylation II sec Mnn1p Mnn2p Mnn5p complex (KLMA_60108_GLNG_Golgi_N_linked_glycosylation_II_sec_Mnn1p_Mnn2p_Mnn5p_complex)
   GDP-alpha-D-mannose[Golgi] + KLMA 60108 M8 GNG G3[Golgi] -> GDP[Golgi] + KLMA 60108 M8 GNG G4[Golgi]  (Golgi)

9131. KLMA_60108_M8_GNG_G4 Mature (KLMA_60108_Mature)
   KLMA 60108 M8 GNG G4[Golgi] -> KLMA 60108 M8 GNG G4 mature[Golgi]  (Golgi)

9132. KLMA_60108_M8_GNG_G4_mature_GLER3_final demand (KLMA_60108_GLER3_Final_demand)
   KLMA_60108_mature -> KLMA_60108_folding  (endoplasmic reticulum)

9133. KLMA_60158_ERAD2B
   KLMA_60158_misf -> KLMA_60158_misf_G1  (endoplasmic reticulum)

9134. KLMA_60158_ER no real function3 (KLMA_60158_ERAD3B)
   KLMA_60158_misf_G1 -> KLMA_60158_misf_G2  (endoplasmic reticulum)

9135. KLMA_60158_ER no real function4 (KLMA_60158_ERAD4B)
   KLMA_60158_misf_G2 -> KLMA_60158_misf_G3  (endoplasmic reticulum)

9136. KLMA 60158 GPImisfoldII (KLMA_60158_ERAD5B)
   KLMA_60158_misf_G3 -> KLMA_60158_misf_G4  (endoplasmic reticulum)

9137. KLMA 60158 sec Cue1p Ubc6p Ubc7p Hrd1p Hrd3p Der1p complex (KLMA_60158_ERADM_sec_Cue1p_Ubc6p_Ubc7p_Hrd1p_Hrd3p_Der1p_complex)
   KLMA_60158_misf_G4 -> KLMA_60158_misf_G5  (endoplasmic reticulum)

9138. KLMA_60158_ERADM2_sec_Cue1p_Ubc6p_Ubc7p_Doa10p_complex
   KLMA_60158_misf_G4 -> KLMA_60158_misf_G5  (endoplasmic reticulum)

9139. KLMA 60158 ERAD sec Dsk2p Rad23p Uba1p complex (KLMA_60158_ERAD7C_sec_Dsk2p_Rad23p_Uba1p_complex)
   KLMA 60158 misf G6 -> KLMA 60158 misfolding  (cytoplasm)

9140. KLMA_60158_degradation_misfolding_c
   KLMA 60158 misfolding -> KLMA 60158 subunit  (cytoplasm)

9141. r_KLMA_60158_subunit_degradation
   192 ATP + 192 H2O + KLMA 60158 subunit -> 192 H+ + 192 ADP + 192 phosphate + 13 L-glycine + 13 L-serine + 6 L-glutamate + 5 L-glutamine + 8 L-aspartate + 3 L-alanine + 9 L-asparagine + 3 L-arginine + 5 L-threonine + L-cysteine + 3 L-tryptophan + 5 L-methionine + 17 L-leucine + 17 L-valine + 9 L-isoleucine + 12 L-lysine + 5 L-proline + 4 L-histidine + 5 L-phenylalanine + 6 L-tyrosine  (cytoplasm)

9142. KLMA_60158_cycle_accumulation
   KLMA_60158_misf -> KLMA_60158_misf2  (endoplasmic reticulum)

9143. KLMA_60158 Mature (KLMA_60158_Mature)
   KLMA_60158[Golgi] -> KLMA 60158 mature[Golgi]  (Golgi)

9144. KLMA 60191 M9 ERAD2B (KLMA_60191_ERAD2B)
   KLMA_60191_M9_misf -> KLMA_60191_M9_misf_G1  (endoplasmic reticulum)

9145. KLMA 60191 M9 GPImisfoldII (KLMA_60191_ERAD5B)
   KLMA_60191_M9_misf_G3 -> KLMA_60191_M9_misf_G4  (endoplasmic reticulum)

9146. KLMA_60191_M9_Survaliancecplx formation of misfoled protein_Yos9p_Hrd3p_Hrd1p_Usa1p_Der1p (KLMA_60191_ERADL_sec_Cue1p_Ubc6p_Ubc7p_Yos9p_Hrd1p_Hrd3p_Der1p_Usa1p_complex)
   KLMA_60191_M9_misf_G4 -> KLMA_60191_M9_misf_G5  (endoplasmic reticulum)

9147. KLMA_60191_degradation_misfolding_c
   KLMA 60191 misfolding -> KLMA 60191 subunit  (cytoplasm)

9148. r_KLMA_60191_subunit_degradation
   1121 ATP + 1121 H2O + KLMA 60191 subunit -> 1121 H+ + 1121 ADP + 1121 phosphate + 30 L-glycine + 75 L-serine + 88 L-glutamate + 37 L-glutamine + 55 L-aspartate + 61 L-alanine + 43 L-asparagine + 32 L-arginine + 49 L-threonine + 2 L-cysteine + 3 L-tryptophan + 10 L-methionine + 97 L-leucine + 59 L-valine + 40 L-isoleucine + 70 L-lysine + 31 L-proline + 24 L-histidine + 30 L-phenylalanine + 28 L-tyrosine  (cytoplasm)

9149. KLMA 60191 M9 cycle accumulation (KLMA_60191_cycle_accumulation)
   KLMA_60191_M9_misf -> KLMA_60191_M9_misf2  (endoplasmic reticulum)

9150. KLMA 60191 M8 GLNG Golgi N linked glycosylation I sec Och1p complex (KLMA_60191_GLNG_Golgi_N_linked_glycosylation_I_sec_Och1p_complex)
   6 GDP-alpha-D-mannose[Golgi] + KLMA 60191 M8[Golgi] -> 6 GDP[Golgi] + KLMA 60191 M8 GNG G1[Golgi]  (Golgi)

9151. KLMA 60191 M8 GLNG Golgi N linked glycosylation II sec MPOLI complex (KLMA_60191_GLNG_Golgi_N_linked_glycosylation_II_sec_MPOLI_complex)
   6 GDP-alpha-D-mannose[Golgi] + KLMA 60191 M8 GNG G1[Golgi] -> 6 GDP[Golgi] + KLMA 60191 M8 GNG G2[Golgi]  (Golgi)

9152. KLMA 60191 M8 GLNG Golgi N linked glycosylation III sec MPoLII complex (KLMA_60191_GLNG_Golgi_N_linked_glycosylation_III_sec_MPoLII_complex)
   46.8 GDP-alpha-D-mannose[Golgi] + KLMA 60191 M8 GNG G2[Golgi] -> 46.8 GDP[Golgi] + KLMA 60191 M8 GNG G3[Golgi]  (Golgi)

9153. KLMA 60191 M8 GLNG Golgi N linked glycosylation II sec Mnn1p Mnn2p Mnn5p complex (KLMA_60191_GLNG_Golgi_N_linked_glycosylation_II_sec_Mnn1p_Mnn2p_Mnn5p_complex)
   6 GDP-alpha-D-mannose[Golgi] + KLMA 60191 M8 GNG G3[Golgi] -> 6 GDP[Golgi] + KLMA 60191 M8 GNG G4[Golgi]  (Golgi)

9154. KLMA_60191_M8_GNG_G4 Mature (KLMA_60191_Mature)
   KLMA 60191 M8 GNG G4[Golgi] -> KLMA 60191 M8 GNG G4 mature[Golgi]  (Golgi)

9155. KLMA_60191_M8_GNG_G4_mature_GLER3_final demand (KLMA_60191_GLER3_Final_demand)
   KLMA_60191_mature -> KLMA_60191_folding  (endoplasmic reticulum)

9156. KLMA 60272 OG M1 M9 ERAD2B (KLMA_60272_ERAD2B)
   KLMA_60272_OG_M1_M9_misf -> KLMA_60272_OG_M1_M9_misf_G1  (endoplasmic reticulum)

9157. KLMA 60272 OG M1 M9 GPImisfoldII (KLMA_60272_ERAD5B)
   KLMA_60272_OG_M1_M9_misf_G3 -> KLMA_60272_OG_M1_M9_misf_G4  (endoplasmic reticulum)

9158. KLMA_60272_OG_M1_M9_Survaliancecplx formation of misfoled protein_Yos9p_Hrd3p_Hrd1p_Usa1p_Der1p (KLMA_60272_ERADL_sec_Cue1p_Ubc6p_Ubc7p_Yos9p_Hrd1p_Hrd3p_Der1p_Usa1p_complex)
   KLMA_60272_OG_M1_M9_misf_G4 -> KLMA_60272_OG_M1_M9_misf_G5  (endoplasmic reticulum)

9159. KLMA_60272_degradation_misfolding_c
   KLMA 60272 misfolding -> KLMA 60272 subunit  (cytoplasm)

9160. r_KLMA_60272_subunit_degradation
   884 ATP + 884 H2O + KLMA 60272 subunit -> 884 H+ + 884 ADP + 884 phosphate + 39 L-glycine + 60 L-serine + 44 L-glutamate + 13 L-glutamine + 63 L-aspartate + 25 L-alanine + 25 L-asparagine + 26 L-arginine + 40 L-threonine + 7 L-cysteine + 9 L-tryptophan + 14 L-methionine + 63 L-leucine + 37 L-valine + 46 L-isoleucine + 64 L-lysine + 27 L-proline + 18 L-histidine + 28 L-phenylalanine + 33 L-tyrosine  (cytoplasm)

9161. KLMA 60272 OG M1 M9 cycle accumulation (KLMA_60272_cycle_accumulation)
   KLMA_60272_OG_M1_M9_misf -> KLMA_60272_OG_M1_M9_misf2  (endoplasmic reticulum)

9162. KLMA 60272 OG M1 M8 GLNG Golgi N linked glycosylation I sec Och1p complex (KLMA_60272_GLNG_Golgi_N_linked_glycosylation_I_sec_Och1p_complex)
   2 GDP-alpha-D-mannose[Golgi] + KLMA 60272 OG M1 M8[Golgi] -> 2 GDP[Golgi] + KLMA 60272 OG M1 M8 GNG G1[Golgi]  (Golgi)

9163. KLMA 60272 OG M1 M8 GLNG Golgi N linked glycosylation II sec MPOLI complex (KLMA_60272_GLNG_Golgi_N_linked_glycosylation_II_sec_MPOLI_complex)
   2 GDP-alpha-D-mannose[Golgi] + KLMA 60272 OG M1 M8 GNG G1[Golgi] -> 2 GDP[Golgi] + KLMA 60272 OG M1 M8 GNG G2[Golgi]  (Golgi)

9164. KLMA 60272 OG M1 M8 GLNG Golgi N linked glycosylation III sec MPoLII complex (KLMA_60272_GLNG_Golgi_N_linked_glycosylation_III_sec_MPoLII_complex)
   15.6 GDP-alpha-D-mannose[Golgi] + KLMA 60272 OG M1 M8 GNG G2[Golgi] -> 15.6 GDP[Golgi] + KLMA 60272 OG M1 M8 GNG G3[Golgi]  (Golgi)

9165. KLMA 60272 OG M1 M8 GLNG Golgi N linked glycosylation II sec Mnn1p Mnn2p Mnn5p complex (KLMA_60272_GLNG_Golgi_N_linked_glycosylation_II_sec_Mnn1p_Mnn2p_Mnn5p_complex)
   2 GDP-alpha-D-mannose[Golgi] + KLMA 60272 OG M1 M8 GNG G3[Golgi] -> 2 GDP[Golgi] + KLMA 60272 OG M1 M8 GNG G4[Golgi]  (Golgi)

9166. KLMA 60272 OG M1 M8 GNG G4 GLOG Golgi O linked manosylation I sec Kre2p ktr1p ktr3p complex (KLMA_60272_GLOG_Golgi_O_linked_manosylation_I_sec_Kre2p_ktr1p_ktr3p_complex)
   3 GDP-alpha-D-mannose[Golgi] + KLMA 60272 OG M1 M8 GNG G4[Golgi] -> 3 GDP[Golgi] + KLMA 60272 OG M1 M8 GNG G4 GOG G1[Golgi]  (Golgi)

9167. KLMA 60272 OG M1 M8 GNG G4 GLOG Golgi O linked manosylation II sec Mnn1p complex (KLMA_60272_GLOG_Golgi_O_linked_manosylation_II_sec_Mnn1p_complex)
   2 GDP-alpha-D-mannose[Golgi] + KLMA 60272 OG M1 M8 GNG G4 GOG G1[Golgi] -> 2 GDP[Golgi] + KLMA 60272 OG M1 M8 GNG G4 GOG G2[Golgi]  (Golgi)

9168. KLMA_60272_OG_M1_M8_GNG_G4_GOG_G2 Mature (KLMA_60272_Mature)
   KLMA 60272 OG M1 M8 GNG G4 GOG G2[Golgi] -> KLMA 60272 OG M1 M8 GNG G4 GOG G2 mature[Golgi]  (Golgi)

9169. KLMA 60272 OG M1 M8 GNG G4 GOG G2 mature transportFromGolgiToOthercompartment (KLMA_60272_transportFromGolgiToOthercompartment)
   KLMA 60272 OG M1 M8 GNG G4 GOG G2 mature[Golgi] -> KLMA 60272 folding[Golgi]  (Golgi)

9170. KLMA 60296 M9 ERAD2B (KLMA_60296_ERAD2B)
   KLMA_60296_M9_misf -> KLMA_60296_M9_misf_G1  (endoplasmic reticulum)

9171. KLMA 60296 M9 GPImisfoldII (KLMA_60296_ERAD5B)
   KLMA_60296_M9_misf_G3 -> KLMA_60296_M9_misf_G4  (endoplasmic reticulum)

9172. KLMA 60296 M9 sec Cue1p Ubc6p Ubc7p Hrd1p Hrd3p Der1p complex (KLMA_60296_ERADM_sec_Cue1p_Ubc6p_Ubc7p_Hrd1p_Hrd3p_Der1p_complex)
   KLMA_60296_M9_misf_G4 -> KLMA_60296_M9_misf_G5  (endoplasmic reticulum)

9173. KLMA 60296 M9 ERADM2 sec Cue1p Ubc6p Ubc7p Doa10p complex (KLMA_60296_ERADM2_sec_Cue1p_Ubc6p_Ubc7p_Doa10p_complex)
   KLMA_60296_M9_misf_G4 -> KLMA_60296_M9_misf_G5  (endoplasmic reticulum)

9174. KLMA_60296_degradation_misfolding_c
   KLMA 60296 misfolding -> KLMA 60296 subunit  (cytoplasm)

9175. r_KLMA_60296_subunit_degradation
   1240 ATP + 1240 H2O + KLMA 60296 subunit -> 1240 H+ + 1240 ADP + 1240 phosphate + 35 L-glycine + 98 L-serine + 26 L-glutamate + 22 L-glutamine + 51 L-aspartate + 45 L-alanine + 63 L-asparagine + 42 L-arginine + 63 L-threonine + 10 L-cysteine + 15 L-tryptophan + 19 L-methionine + 116 L-leucine + 44 L-valine + 91 L-isoleucine + 40 L-lysine + 42 L-proline + 21 L-histidine + 72 L-phenylalanine + 40 L-tyrosine  (cytoplasm)

9176. KLMA 60296 M9 cycle accumulation (KLMA_60296_cycle_accumulation)
   KLMA_60296_M9_misf -> KLMA_60296_M9_misf2  (endoplasmic reticulum)

9177. KLMA 60296 M8 GLNG Golgi N linked glycosylation I sec Och1p complex (KLMA_60296_GLNG_Golgi_N_linked_glycosylation_I_sec_Och1p_complex)
   4 GDP-alpha-D-mannose[Golgi] + KLMA 60296 M8[Golgi] -> 4 GDP[Golgi] + KLMA 60296 M8 GNG G1[Golgi]  (Golgi)

9178. KLMA 60296 M8 GLNG Golgi N linked glycosylation II sec MPOLI complex (KLMA_60296_GLNG_Golgi_N_linked_glycosylation_II_sec_MPOLI_complex)
   4 GDP-alpha-D-mannose[Golgi] + KLMA 60296 M8 GNG G1[Golgi] -> 4 GDP[Golgi] + KLMA 60296 M8 GNG G2[Golgi]  (Golgi)

9179. KLMA 60296 M8 GLNG Golgi N linked glycosylation III sec MPoLII complex (KLMA_60296_GLNG_Golgi_N_linked_glycosylation_III_sec_MPoLII_complex)
   31.2 GDP-alpha-D-mannose[Golgi] + KLMA 60296 M8 GNG G2[Golgi] -> 31.2 GDP[Golgi] + KLMA 60296 M8 GNG G3[Golgi]  (Golgi)

9180. KLMA 60296 M8 GLNG Golgi N linked glycosylation II sec Mnn1p Mnn2p Mnn5p complex (KLMA_60296_GLNG_Golgi_N_linked_glycosylation_II_sec_Mnn1p_Mnn2p_Mnn5p_complex)
   4 GDP-alpha-D-mannose[Golgi] + KLMA 60296 M8 GNG G3[Golgi] -> 4 GDP[Golgi] + KLMA 60296 M8 GNG G4[Golgi]  (Golgi)

9181. KLMA_60296_M8_GNG_G4 Mature (KLMA_60296_Mature)
   KLMA 60296 M8 GNG G4[Golgi] -> KLMA 60296 M8 GNG G4 mature[Golgi]  (Golgi)

9182. KLMA_60372_ERAD2B
   KLMA_60372_misf -> KLMA_60372_misf_G1  (endoplasmic reticulum)

9183. KLMA_60372_ER no real function3 (KLMA_60372_ERAD3B)
   KLMA_60372_misf_G1 -> KLMA_60372_misf_G2  (endoplasmic reticulum)

9184. KLMA_60372_ER no real function4 (KLMA_60372_ERAD4B)
   KLMA_60372_misf_G2 -> KLMA_60372_misf_G3  (endoplasmic reticulum)

9185. KLMA 60372 GPImisfoldII (KLMA_60372_ERAD5B)
   KLMA_60372_misf_G3 -> KLMA_60372_misf_G4  (endoplasmic reticulum)

9186. KLMA_60372_Survaliancecplx formation of misfoled protein_Yos9p_Hrd3p_Hrd1p_Usa1p_Der1p (KLMA_60372_ERADL_sec_Cue1p_Ubc6p_Ubc7p_Yos9p_Hrd1p_Hrd3p_Der1p_Usa1p_complex)
   KLMA_60372_misf_G4 -> KLMA_60372_misf_G5  (endoplasmic reticulum)

9187. KLMA 60372 ERAD sec Dsk2p Rad23p Uba1p complex (KLMA_60372_ERAD7C_sec_Dsk2p_Rad23p_Uba1p_complex)
   KLMA 60372 misf G6 -> KLMA 60372 misfolding  (cytoplasm)

9188. KLMA_60372_degradation_misfolding_c
   KLMA 60372 misfolding -> KLMA 60372 subunit  (cytoplasm)

9189. r_KLMA_60372_subunit_degradation
   1172 ATP + 1172 H2O + KLMA 60372 subunit -> 1172 H+ + 1172 ADP + 1172 phosphate + 18 L-glycine + 73 L-serine + 78 L-glutamate + 31 L-glutamine + 74 L-aspartate + 34 L-alanine + 57 L-asparagine + 23 L-arginine + 44 L-threonine + 14 L-cysteine + 4 L-tryptophan + 17 L-methionine + 112 L-leucine + 48 L-valine + 74 L-isoleucine + 90 L-lysine + 33 L-proline + 14 L-histidine + 36 L-phenylalanine + 29 L-tyrosine  (cytoplasm)

9190. KLMA_60372_cycle_accumulation
   KLMA_60372_misf -> KLMA_60372_misf2  (endoplasmic reticulum)

9191. KLMA_60372 Mature (KLMA_60372_Mature)
   KLMA_60372[Golgi] -> KLMA 60372 mature[Golgi]  (Golgi)

9192. KLMA 60372 mature transportFromGolgiToOthercompartment (KLMA_60372_transportFromGolgiToOthercompartment)
   KLMA 60372 mature[Golgi] -> KLMA 60372 folding[Golgi]  (Golgi)

9193. sec_Apl6p_Aps3p_Apm3p_Apl5p_Vam3p_Clc1p_Chc1p_Arf1p_Swa2p_Vps1p_complex_formation
   KLMA 30071 folding [cytoplasm] + KLMA_80235_folding [cell envelope] + KLMA 60505 folding[Golgi] [Golgi] + KLMA 30340 folding [cytoplasm] + KLMA 20264 folding [cytoplasm] + KLMA 30180 folding [cytoplasm] + KLMA 10480 folding [cytoplasm] + KLMA 30206 folding [cytoplasm] + KLMA 60342 folding [cytoplasm] + KLMA 60372 folding[Golgi] [Golgi] -> sec Apl6p Aps3p Apm3p Apl5p Vam3p Clc1p Chc1p Arf1p Swa2p Vps1p complex [cytoplasm]

9194. KLMA_60380_ERAD2B
   KLMA_60380_misf -> KLMA_60380_misf_G1  (endoplasmic reticulum)

9195. KLMA_60380_ER no real function3 (KLMA_60380_ERAD3B)
   KLMA_60380_misf_G1 -> KLMA_60380_misf_G2  (endoplasmic reticulum)

9196. KLMA_60380_ER no real function4 (KLMA_60380_ERAD4B)
   KLMA_60380_misf_G2 -> KLMA_60380_misf_G3  (endoplasmic reticulum)

9197. KLMA 60380 GPImisfoldII (KLMA_60380_ERAD5B)
   KLMA_60380_misf_G3 -> KLMA_60380_misf_G4  (endoplasmic reticulum)

9198. KLMA_60380_Survaliancecplx formation of misfoled protein_Yos9p_Hrd3p_Hrd1p_Usa1p_Der1p (KLMA_60380_ERADL_sec_Cue1p_Ubc6p_Ubc7p_Yos9p_Hrd1p_Hrd3p_Der1p_Usa1p_complex)
   KLMA_60380_misf_G4 -> KLMA_60380_misf_G5  (endoplasmic reticulum)

9199. KLMA 60380 ERAD sec Dsk2p Rad23p Uba1p complex (KLMA_60380_ERAD7C_sec_Dsk2p_Rad23p_Uba1p_complex)
   KLMA 60380 misf G6 -> KLMA 60380 misfolding  (cytoplasm)

9200. KLMA_60380_degradation_misfolding_c
   KLMA 60380 misfolding -> KLMA 60380 subunit  (cytoplasm)

9201. r_KLMA_60380_subunit_degradation
   247 ATP + 247 H2O + KLMA 60380 subunit -> 247 H+ + 247 ADP + 247 phosphate + 12 L-glycine + 19 L-serine + 9 L-glutamate + 7 L-glutamine + 9 L-aspartate + 10 L-alanine + 16 L-asparagine + 6 L-arginine + 9 L-threonine + L-cysteine + L-tryptophan + 9 L-methionine + 16 L-leucine + 13 L-valine + 15 L-isoleucine + 9 L-lysine + 7 L-proline + 3 L-histidine + 12 L-phenylalanine + 8 L-tyrosine  (cytoplasm)

9202. KLMA_60380_cycle_accumulation
   KLMA_60380_misf -> KLMA_60380_misf2  (endoplasmic reticulum)

9203. KLMA_60380 Mature (KLMA_60380_Mature)
   KLMA_60380[Golgi] -> KLMA 60380 mature[Golgi]  (Golgi)

9204. KLMA_60380_mature_GLER3_final demand (KLMA_60380_GLER3_Final_demand)
   KLMA_60380_mature -> KLMA_60380_folding  (endoplasmic reticulum)

9205. KLMA_60505_ERAD2B
   KLMA_60505_misf -> KLMA_60505_misf_G1  (endoplasmic reticulum)

9206. KLMA_60505_ER no real function3 (KLMA_60505_ERAD3B)
   KLMA_60505_misf_G1 -> KLMA_60505_misf_G2  (endoplasmic reticulum)

9207. KLMA_60505_ER no real function4 (KLMA_60505_ERAD4B)
   KLMA_60505_misf_G2 -> KLMA_60505_misf_G3  (endoplasmic reticulum)

9208. KLMA 60505 GPImisfoldII (KLMA_60505_ERAD5B)
   KLMA_60505_misf_G3 -> KLMA_60505_misf_G4  (endoplasmic reticulum)

9209. KLMA_60505_Survaliancecplx formation of misfoled protein_Yos9p_Hrd3p_Hrd1p_Usa1p_Der1p (KLMA_60505_ERADL_sec_Cue1p_Ubc6p_Ubc7p_Yos9p_Hrd1p_Hrd3p_Der1p_Usa1p_complex)
   KLMA_60505_misf_G4 -> KLMA_60505_misf_G5  (endoplasmic reticulum)

9210. KLMA 60505 ERAD sec Dsk2p Rad23p Uba1p complex (KLMA_60505_ERAD7C_sec_Dsk2p_Rad23p_Uba1p_complex)
   KLMA 60505 misf G6 -> KLMA 60505 misfolding  (cytoplasm)

9211. KLMA_60505_degradation_misfolding_c
   KLMA 60505 misfolding -> KLMA 60505 subunit  (cytoplasm)

9212. r_KLMA_60505_subunit_degradation
   235 ATP + 235 H2O + KLMA 60505 subunit -> 235 H+ + 235 ADP + 235 phosphate + 14 L-glycine + 9 L-serine + 15 L-glutamate + 6 L-glutamine + 7 L-aspartate + 11 L-alanine + 9 L-asparagine + 11 L-arginine + 13 L-threonine + L-cysteine + 4 L-tryptophan + 6 L-methionine + 19 L-leucine + 14 L-valine + 12 L-isoleucine + 10 L-lysine + 5 L-proline + 3 L-histidine + 8 L-phenylalanine + 5 L-tyrosine  (cytoplasm)

9213. KLMA_60505_cycle_accumulation
   KLMA_60505_misf -> KLMA_60505_misf2  (endoplasmic reticulum)

9214. KLMA_60505 Mature (KLMA_60505_Mature)
   KLMA_60505[Golgi] -> KLMA 60505 mature[Golgi]  (Golgi)

9215. KLMA 60505 mature transportFromGolgiToOthercompartment (KLMA_60505_transportFromGolgiToOthercompartment)
   KLMA 60505 mature[Golgi] -> KLMA 60505 folding[Golgi]  (Golgi)

9216. sec_Arf1p_Gea1p_Gea2p_Rer1p_Erd2p_Cop1p_Sec26p_Sec27p_Sec21p_Ret2p_Sec28p_Ret3p_complex_formation
   KLMA 60505 folding[Golgi] [Golgi] + KLMA 10729 folding [cytoplasm] + KLMA_10441_folding [cell envelope] + KLMA_70091_folding [endoplasmic reticulum membrane] + KLMA 60523 folding [cytoplasm] + 2 KLMA 30484 folding [cytoplasm] + KLMA 30519 folding [cytoplasm] + KLMA 40560 folding [cytoplasm] + KLMA 70400 folding [cytoplasm] + KLMA 60410 folding [cytoplasm] + KLMA 40330 folding [cytoplasm] -> sec_Arf1p_Gea1p_Gea2p_Rer1p_Erd2p_Cop1p_Sec26p_Sec27p_Sec21p_Ret2p_Sec28p_Ret3p_complex[Golgi membrane] [Golgi membrane]

9217. KLMA_70031_ERAD2B
   KLMA_70031_misf -> KLMA_70031_misf_G1  (endoplasmic reticulum)

9218. KLMA_70031_ER no real function3 (KLMA_70031_ERAD3B)
   KLMA_70031_misf_G1 -> KLMA_70031_misf_G2  (endoplasmic reticulum)

9219. KLMA_70031_ER no real function4 (KLMA_70031_ERAD4B)
   KLMA_70031_misf_G2 -> KLMA_70031_misf_G3  (endoplasmic reticulum)

9220. KLMA 70031 GPImisfoldII (KLMA_70031_ERAD5B)
   KLMA_70031_misf_G3 -> KLMA_70031_misf_G4  (endoplasmic reticulum)

9221. KLMA_70031_Survaliancecplx formation of misfoled protein_Yos9p_Hrd3p_Hrd1p_Usa1p_Der1p (KLMA_70031_ERADL_sec_Cue1p_Ubc6p_Ubc7p_Yos9p_Hrd1p_Hrd3p_Der1p_Usa1p_complex)
   KLMA_70031_misf_G4 -> KLMA_70031_misf_G5  (endoplasmic reticulum)

9222. KLMA 70031 ERAD sec Dsk2p Rad23p Uba1p complex (KLMA_70031_ERAD7C_sec_Dsk2p_Rad23p_Uba1p_complex)
   KLMA 70031 misf G6 -> KLMA 70031 misfolding  (cytoplasm)

9223. KLMA_70031_degradation_misfolding_c
   KLMA 70031 misfolding -> KLMA 70031 subunit  (cytoplasm)